SRR9205724.asm1 (Gibbons-Lab/2021_microbiome_course_data): Citric Acid Cycle
Organism: an organism or community that the file does not name
16 reactions and 21 genes.
The model file names no subsystems; reactions are grouped by the subsystem or pathway that their identifiers have in BiGG, VMH, KEGG or MetaCyc, so a group may be only a fragment of its pathway.

1. Oxoglutarate dehydrogenase (dihydrolipoamide S-succinyltransferase) (AKGDb), EC 2.3.1.61
   Coenzyme A + S Succinyldihydrolipoamide → Dihydrolipoamide + Succinyl-CoA  (cytosol)
   Genes: k141_33_29

2. Succinyl-CoA synthetase (ADP-forming) (SUCOAS), EC 6.2.1.5
   ATP + Coenzyme A + Succinate ⇌ ADP + Phosphate + Succinyl-CoA  (cytosol)
   Genes: k141_87_79 or (k141_47_289 and k141_47_290)

3. FRD, EC 1.3.5.1
   Flavin adenine dinucleotide reduced + Fumarate → Flavin adenine dinucleotide oxidized + Succinate  (cytosol)
   Genes: k141_87_70

4. Fumarate reductase (FRD2)
   Fumarate + Menaquinol 8 → Menaquinone 8 + Succinate  (cytosol)
   Genes: k141_87_70

5. Fumarate reductase (FRD3), EC 1.3.99.1
   2-Demethylmenaquinol 8 + Fumarate → 2-Demethylmenaquinone 8 + Succinate  (cytosol)
   Genes: k141_87_70

6. Fumarase (FUM), EC 4.2.1.2
   Fumarate + H2O ⇌ L-Malate  (cytosol)
   Genes: k141_27_118 or k141_55_8

7. Malate dehydrogenase (MDH), EC 1.1.1.299, 1.1.1.37
   L-Malate + Nicotinamide adenine dinucleotide ⇌ H+ + Nicotinamide adenine dinucleotide - reduced + Oxaloacetate  (cytosol)
   Genes: k141_39_79

8. Citrate synthase (CS), EC 2.3.3.1, 2.3.3.16, 2.3.3.3
   Acetyl-CoA + H2O + Oxaloacetate → Citrate + Coenzyme A + H+  (cytosol)
   Genes: k141_130_236

9. Aconitate hydratase (ACONT), EC 4.2.1.3
   Citrate ⇌ Isocitrate  (cytosol)
   Genes: k141_130_238 or (k141_24_3 and k141_24_4)

10. Aconitase (half-reaction B, Isocitrate hydro-lyase) (ACONTb), EC 4.2.1.3
   Cis-Aconitate + H2O ⇌ Isocitrate  (cytosol)
   Genes: k141_130_238

11. Isocitrate dehydrogenase (NADP) (ICDHyr), EC 1.1.1.42
   Isocitrate + Nicotinamide adenine dinucleotide phosphate ⇌ 2-Oxoglutarate + CO2 + Nicotinamide adenine dinucleotide phosphate - reduced  (cytosol)
   Genes: k141_130_237

12. 2-Oxogluterate dehydrogenase (AKGDH), EC 1.2.1.52, 1.2.4.2, 1.8.1.4, 2.3.1.61
   2-Oxoglutarate + Coenzyme A + Nicotinamide adenine dinucleotide → CO2 + Nicotinamide adenine dinucleotide - reduced + Succinyl-CoA  (cytosol)
   Genes: k141_117_30 or k141_87_72 or (k141_33_27 and k141_33_29) or (k141_33_29 and k141_87_72)

13. MNXR84838 (KGD2)
   2-Oxoglutarate + Coenzyme A + 2 Oxidized ferredoxin → CO2 + 2 Reduced ferredoxin + H+ + Succinyl-CoA  (cytosol)
   Genes: k141_110_10 and k141_110_11

14. 2 oxoglutarate decarboxylase (OXGDC), EC 4.1.1.71
   2-Oxoglutarate + H+ → CO2 + Succinic semialdehyde  (cytosol)
   Genes: k141_111_21 or k141_24_42

15. Aconitase (half-reaction A, Citrate hydro-lyase) (ACONTa), EC 4.2.1.3
   Citrate ⇌ Cis-Aconitate + H2O  (cytosol)
   Genes: k141_130_238

16. Succinate dehydrogenase (SUCD1), EC 1.3.5.1
   Flavin adenine dinucleotide reduced + Fumarate → Flavin adenine dinucleotide oxidized + Succinate  (cytosol)
   Genes: k141_28_4 or k141_87_70